iMK_draft04 (jdtibochab/sensitivityAnalysis): Amino acid metabolism: Cysteine and Methionine metabolism
Organism: an organism or community that the file does not name
24 reactions and 48 genes.
The model file names no subsystems; reactions are grouped by the subsystem or pathway that their identifiers have in BiGG, VMH, KEGG or MetaCyc, so a group may be only a fragment of its pathway.

reaction | equation | compartment | EC | gene rule | PMID
SAT: Serine O-acetyltransferase | Acetyl-CoA + L-Serine => CoA + O-Acetyl-L-serine | chloroplast | 2.3.1.30 | CylT007554-RA or CylT011062-RA or CylT011875-RA or CylT013736-RA or CylT015416-RA | -
CYSS_1_EXP_2: Cysteine synthase | Hydrogen sulfide + O-Acetyl-L-serine => Acetate + L-Cysteine | chloroplast | 2.5.1.47, 2.5.1.65 | CylT007532-RA or CylT013674-RA or CylT021242-RA | -
CBL_m: Cystathionine beta-lyase | H2O + L-Cystathionine => Ammonium + L-Homocysteine + Pyruvate | mitochondria | 4.4.1.8 | CylT009275-RA or CylT024086-RA | -
MTRK: 5-methylthioribose kinase | 5-Methylthio-D-ribose + ATP C10H12N5O13P3 => 5-Methylthio-5-deoxy-D-ribose 1-phosphate + ADP C10H12N5O10P2 + H+ | cytosol | 2.7.1.100 | CylT021415-RA or CylT029909-RA | -
MTRI: 5-methylthioribose-1-phosphate isomerase | 5-Methylthio-5-deoxy-D-ribose 1-phosphate => 5-Methylthio-5-deoxy-D-ribulose 1-phosphate | cytosol | 5.3.1.23 | CylT021415-RA or CylT029909-RA | -
MDRPD: 5-Methylthio-5-deoxy-D-ribulose 1-phosphate dehydratase | 5-Methylthio-5-deoxy-D-ribulose 1-phosphate => 2,3-diketo-5-methylthio-1-phosphopentane + H2O | cytosol | 4.2.1.109 | CylT015996-RA | -
ENOPH: Enolase-phosphatase E1 | 2,3-diketo-5-methylthio-1-phosphopentane + H2O => 1,2-Dihydroxy-5-(methylthio)pent-1-en-3-one + Phosphate | cytosol | 3.1.3.77, 3.1.3.87 | CylT015996-RA | -
ARD: 1;2-dihydroxy-3-keto-5-methylthiopentene dioxygenase | 1,2-Dihydroxy-5-(methylthio)pent-1-en-3-one + O2 => 2-keto-4-methylthiobutyrate + Formate + 2 H+ | cytosol | 1.13.11.54 | CylT008208-RA | -
UNK3: 2-keto-4-methylthiobutyrate transamination | 2-Oxoglutarate + L-Methionine <=> 2-keto-4-methylthiobutyrate + L-Glutamate | cytosol | 2.6.1.5, 2.6.1.57 | CylT005740-RA or CylT027865-RA | -
CYSTA: Cysteine transaminase | 2-Oxoglutarate + L-Cysteine <=> L-Glutamate + Mercaptopyruvate | cytosol | 2.6.1.1, 2.6.1.3 | CylT002080-RA or CylT007586-RA or CylT010900-RA or CylT026403-RA | -
MCPST_c: 3-mercaptopyruvate sulfurtransferase | Hydrogen cyanide + Mercaptopyruvate => Pyruvate + Thiocyanate | cytosol | 2.8.1.2 | CylT018513-RA | -
MTAN_m: Methylthioadenosine nucleosidase - adenosylhomocysteine nucleosidase | 5-Methylthioadenosine + H2O => 5-Methylthio-D-ribose + Adenine | mitochondria | 3.2.2.16, 3.2.2.9 | CylT021142-RA | -
CYSS_m: Cysteine synthase, mitochondria | Hydrogen sulfide + O-Acetyl-L-serine => Acetate + L-Cysteine | mitochondria | 2.5.1.47, 2.5.1.65 | CylT010070-RA or CylT013398-RA or CylT023532-RA or CylT025807-RA | -
HSAT_m: Homoserine acetyltransferase | Acetyl-CoA + L-Homoserine <=> CoA + O Acetyl L homoserine C6H11NO4 | mitochondria | - | CylT019322-RA | -
AHSERL2_1: O-aceytlhomoserine thiol lyase | Hydrogen sulfide + O Acetyl L homoserine C6H11NO4 => Acetate + L-Homocysteine | cytosol | - | CylT007545-RA or CylT011138-RA or CylT011890-RA or CylT013144-RA | -
AHCi: Adenosylhomocysteinase | Adenosine + L-Homocysteine <=> H2O + S-Adenosyl-L-homocysteine | cytosol | 3.3.1.1 | CylT004316-RA or CylT004981-RA or CylT007222-RA or CylT011526-RA or CylT013300-RA or CylT020628-RA | -
CYSTS: Cystathionine beta synthase | L-Homocysteine + L-Serine => H2O + L-Cystathionine | cytosol | 4.2.1.22 | CylT013398-RA or CylT023532-RA or CylT025807-RA | -
CYSTGL: Cystathionine g lyase | H2O + L-Cystathionine => 2-Oxobutanoate + Ammonium + L-Cysteine | cytosol | 4.4.1.1 | CylT004472-RA | -
METS_1: Methionine synthase | 5-Methyltetrahydrofolate + L-Homocysteine <=> 5,6,7,8-Tetrahydrofolate + L-Methionine | cytosol | 2.1.1.13 | CylT014527-RA | -
METAT: Methionine adenosyltransferase | ATP C10H12N5O13P3 + H2O + L-Methionine => Diphosphate + Phosphate + S-Adenosyl-L-methionine | cytosol | 2.5.1.6 | CylT004764-RA or CylT006134-RA or CylT007405-RA or CylT011233-RA or CylT017811-RA or CylT026678-RA | -
ACPCS: 1-aminocyclopropane-1-carboxylate synthase | S-Adenosyl-L-methionine => 1-Aminocyclopropane-1-carboxylate + 5-Methylthioadenosine + H+ | cytosol | 4.4.1.14 | CylT003543-RA | -
SHL_c: L-serine hydro-lyase (adding hydrogen sulfide, L-cysteine-forming) | H+ + Hydrogen sulfide + L-Serine => H2O + L-Cysteine | cytosol | - | CylT013398-RA or CylT023532-RA or CylT025807-RA | -
ACCS_h: Aminocyclopropanecarboxylate synthase | S-Adenosyl-L-methionine => 1-Aminocyclopropane-1-carboxylate + 5-Methylthioadenosine + H+ | chloroplast | - | CylT008292-RA | -
MCPST_m: 3-mercaptopyruvate sulfurtransferase | Hydrogen cyanide + Mercaptopyruvate => Pyruvate + Thiocyanate | mitochondria | 2.8.1.2 | CylT014686-RA | -

Genes: CylT007554-RA, CylT011062-RA, CylT011875-RA, CylT013736-RA, CylT015416-RA, CylT004316-RA, CylT004981-RA, CylT007222-RA, CylT011526-RA, CylT013300-RA, CylT020628-RA, CylT009275-RA, CylT024086-RA, CylT021415-RA, CylT029909-RA, CylT021142-RA, CylT010070-RA, CylT013398-RA, CylT023532-RA, CylT025807-RA, CylT019322-RA, CylT007545-RA, CylT011138-RA, CylT011890-RA, CylT013144-RA, CylT004472-RA, CylT003543-RA, CylT008292-RA, CylT015996-RA, CylT008208-RA, CylT005740-RA, CylT027865-RA, CylT002080-RA, CylT007586-RA, CylT010900-RA, CylT026403-RA, CylT018513-RA, CylT014686-RA, CylT007532-RA, CylT013674-RA, CylT021242-RA, CylT004764-RA, CylT006134-RA, CylT007405-RA, CylT011233-RA, CylT017811-RA, CylT026678-RA, CylT014527-RA